One subsystem of Mitsuokella_SEED_model (itsamit/BovineGut), a genome-scale metabolic model of an organism or community that the file does not name: 3 reactions and 1 gene.
The model file names no subsystems; reactions are grouped by the subsystem or pathway that their identifiers have in BiGG, VMH, KEGG or MetaCyc, so a group may be only a fragment of its pathway.

1. 4-hydroxy-5-phenyltetrahydro-1,3-oxazin-2-one:NAD+ oxidoreductase, EC 1.1.1.1
   NAD + 4-Hydroxy-5-phenyltetrahydro-1,3-oxazin-2-one <-> NADH + H+ + 5-Phenyl-1,3-oxazinane-2,4-dione  (cytosol_0)
   Genes: fig|6666666.1104745.peg.243

2. alcophosphamide:NAD+ oxidoreductase, EC 1.1.1.1
   NADH + H+ + Aldophosphamide <-> NAD + Alcophosphamide  (cytosol_0)
   Genes: fig|6666666.1104745.peg.243

3. 2-phenyl-1,3-propanediol monocarbamate:NAD+ oxidoreductase, EC 1.1.1.1
   NAD + 2-Phenyl-1,3-propanediol monocarbamate <-> NADH + H+ + 3-Carbamoyl-2-phenylpropionaldehyde  (cytosol_0)
   Genes: fig|6666666.1104745.peg.243

Subsystem: Drug metabolism - cytochrome P450